BiGGr 562_46745: Cell Envelope Biosynthesis
Organism: Escherichia coli (genome 562.46745)
138 reactions and 54 genes.
The model file names no subsystems; reactions are grouped by the subsystem or pathway that their identifiers have in BiGG, VMH, KEGG or MetaCyc, so a group may be only a fragment of its pathway.

- alpha-D-glucosamine 1-phosphate(1-) <=> alpha-D-glucosamine 6-phosphate(1-) in the cytosol. phosphoglucosamine mutase (EC 5.4.2.10), encoded by JBPOLEAL_00640.
- D-glutamate(1-) <=> L-glutamate(1-) in the cytosol. glutamate racemase (EC 5.1.1.3), encoded by JBPOLEAL_05094.
- dTDP-4-dehydro-6-deoxy-alpha-D-glucose(2-) + L-glutamate(1-) => DTDP-4-amino-4,6-dideoxy-D-galactose + 2-oxoglutarate(2-) in the cytosol. DTDP-4-amino-4,6-dideoxy-D-glucose transaminase, encoded by JBPOLEAL_05287.
- DTDP-4-amino-4,6-dideoxy-D-galactose + acetyl-CoA(4-) => DTDP-4-acetamido-4,6-dideoxy-D-galactose + coenzyme A(4-) + hydron in the cytosol. DTDP-4-amino-4,6-dideoxy-D-glucose acetyltransferase, encoded by JBPOLEAL_05288.
- DTDP-4-acetamido-4,6-dideoxy-D-galactose + beta-D-ManNAcA-(1->4)-alpha-D-GlcNAc-1-diphospho-ditrans,polycis-undecaprenol(3-) => dTDP(3-) + hydron + alpha-D-FucNAc4-(1->4)-beta-D-ManNAcA-(1->4)-D-GlcNAc-undecaprenyl diphosphate(3-) in the cytosol. DTDP-N-4-acetamido-4,6-dideoxy-D-galactose transferase, encoded by JBPOLEAL_05285.
- N-acetyl-alpha-D-glucosamine 1-phosphate(2-) + hydron + UTP(4-) => diphosphate(3-) + UDP-N-acetyl-alpha-D-glucosamine(2-) in the cytosol. UDP-N-acetylglucosamine diphosphorylase (EC 2.7.7.23), encoded by JBPOLEAL_00012.
- phosphonatoenolpyruvate + UDP-N-acetyl-alpha-D-glucosamine(2-) => hydrogenphosphate + UDP-N-acetyl-3-O-(1-carboxylatovinyl)-alpha-D-glucosamine(3-) in the cytosol. UDP-N-acetylglucosamine 1-carboxyvinyltransferase, encoded by JBPOLEAL_00627.
- hydron + NADPH(4-) + UDP-N-acetyl-3-O-(1-carboxylatovinyl)-alpha-D-glucosamine(3-) => NADP(3-) + UDP-N-acetyl-alpha-D-muramate(3-) in the cytosol. UDP-N-acetylenolpyruvoylglucosamine reductase (EC 1.3.1.98), encoded by JBPOLEAL_05089.
- 3-Oxododecanoyl-[acyl-carrier protein] + hydron + NADPH(4-) <=> (R)-3-Hydroxydodecanoyl-[acyl-carrier protein] + NADP(3-) in the cytosol. 3-oxoacyl-[acyl-carrier-protein] reductase (n-C12:0), encoded by JBPOLEAL_03216.
- (R)-3-Hydroxydodecanoyl-[acyl-carrier protein] => Trans-Dodec-2-enoyl-[acyl-carrier protein] + water in the cytosol. 3-hydroxyacyl-[acyl-carrier-protein] dehydratase (n-C12:0), encoded by JBPOLEAL_04489 or JBPOLEAL_03623.
- Trans-Dodec-2-enoyl-[acyl-carrier protein] + hydron + NADPH(4-) => Dodecanoyl-ACP (n-C12:0ACP) + NADP(3-) in the cytosol. Enoyl-[acyl-carrier-protein] reductase (NADPH) (n-C12:0), encoded by JBPOLEAL_02838.
- Dodecanoyl-ACP (n-C12:0ACP) + Malonyl-[acyl-carrier protein] + hydron => 3-Oxotetradecanoyl-[acyl-carrier protein] + Acyl carrier protein + carbon dioxide in the cytosol. 3-oxoacyl-[acyl-carrier-protein] synthase (n-C14:0), encoded by JBPOLEAL_01511 or JBPOLEAL_03214.
- 3-Oxotetradecanoyl-[acyl-carrier protein] + hydron + NADPH(4-) <=> (R)-3-Hydroxytetradecanoyl-[acyl-carrier protein] + NADP(3-) in the cytosol. 3-oxoacyl-[acyl-carrier-protein] reductase (n-C14:0), encoded by JBPOLEAL_03216.
- (R)-3-Hydroxytetradecanoyl-[acyl-carrier protein] => Trans-Tetradec-2-enoyl-[acyl-carrier protein] + water in the cytosol. 3-hydroxyacyl-[acyl-carrier-protein] dehydratase (n-C14:0), encoded by JBPOLEAL_03623 or JBPOLEAL_04489.
- Trans-Tetradec-2-enoyl-[acyl-carrier protein] + hydron + NADH(2-) => Myristoyl-ACP (n-C14:0ACP) + NAD(1-) in the cytosol. Enoyl-[acyl-carrier-protein] reductase (NADH) (n-C14:0), encoded by JBPOLEAL_02838.
- Malonyl-[acyl-carrier protein] + Myristoyl-ACP (n-C14:0ACP) + hydron => 3-Oxohexadecanoyl-[acyl-carrier protein] + Acyl carrier protein + carbon dioxide in the cytosol. 3-oxoacyl-[acyl-carrier-protein] synthase (n-C16:0), encoded by JBPOLEAL_01511 or JBPOLEAL_03214.
- 3-Oxohexadecanoyl-[acyl-carrier protein] + hydron + NADPH(4-) <=> R-3-hydroxypalmitoyl-[acyl-carrier protein] + NADP(3-) in the cytosol. 3-oxoacyl-[acyl-carrier-protein] reductase (n-C16:0), encoded by JBPOLEAL_03216.
- R-3-hydroxypalmitoyl-[acyl-carrier protein] => Trans-Hexadec-2-enoyl-[acyl-carrier protein] + water in the cytosol. 3-hydroxyacyl-[acyl-carrier-protein] dehydratase (n-C16:0), encoded by JBPOLEAL_03623 or JBPOLEAL_04489.
- Trans-Hexadec-2-enoyl-[acyl-carrier protein] + hydron + NADPH(4-) => Palmitoyl-ACP (n-C16:0ACP) + NADP(3-) in the cytosol. Enoyl-[acyl-carrier-protein] reductase (NADPH) (n-C16:0), encoded by JBPOLEAL_02838.
- Malonyl-[acyl-carrier protein] + Palmitoyl-ACP (n-C16:0ACP) + hydron => 3-Oxooctadecanoyl-[acyl-carrier protein] + Acyl carrier protein + carbon dioxide in the cytosol. 3-oxoacyl-[acyl-carrier-protein] synthase (n-C18:0), encoded by JBPOLEAL_03214 or JBPOLEAL_01511.
- 3-Oxooctadecanoyl-[acyl-carrier protein] + hydron + NADPH(4-) <=> (R)-3-Hydroxyoctadecanoyl-[acyl-carrier protein] + NADP(3-) in the cytosol. 3-oxoacyl-[acyl-carrier-protein] reductase (n-C18:0), encoded by JBPOLEAL_03216.
- (R)-3-Hydroxyoctadecanoyl-[acyl-carrier protein] => Trans-octadec-2-enoyl-[acyl-carrier protein] + water in the cytosol. 3-hydroxyacyl-[acyl-carrier-protein] dehydratase (n-C18:0), encoded by JBPOLEAL_03623 or JBPOLEAL_04489.
- Trans-octadec-2-enoyl-[acyl-carrier protein] + hydron + NADH(2-) => Octadecanoyl-ACP (n-C18:0ACP) + NAD(1-) in the cytosol. Enoyl-[acyl-carrier-protein] reductase (NADH) (n-C18:0), encoded by JBPOLEAL_02838.
- water + 2 NAD(1-) + UDP-alpha-D-glucose(2-) => 3 hydron + 2 NADH(2-) + UDP-alpha-D-glucuronate(3-) in the cytosol. UDPglucose 6-dehydrogenase (EC 1.1.1.22), encoded by JBPOLEAL_01887.
- GDP-4-dehydro-6-deoxy-alpha-D-mannose(2-) + hydron + NADPH(4-) => GDP-beta-L-fucose(2-) + NADP(3-) in the cytosol. GDP-4-oxo-L-fucose reductase (EC 1.1.1.271), encoded by JBPOLEAL_01862.
- 3-Oxohexanoyl-[acyl-carrier protein] + hydron + NADPH(4-) <=> (R)-3-Hydroxyhexanoyl-[acyl-carrier protein] + NADP(3-) in the cytosol. 3-oxoacyl-[acyl-carrier-protein] reductase (n-C6:0), encoded by JBPOLEAL_03216.
- (R)-3-Hydroxyhexanoyl-[acyl-carrier protein] => Trans-Hex-2-enoyl-[acyl-carrier protein] + water in the cytosol. 3-hydroxyacyl-[acyl-carrier-protein] dehydratase (n-C6:0), encoded by JBPOLEAL_03623 or JBPOLEAL_04489.
- Trans-Hex-2-enoyl-[acyl-carrier protein] + hydron + NADPH(4-) => Hexanoyl-ACP (n-C6:0ACP) + NADP(3-) in the cytosol. Enoyl-[acyl-carrier-protein] reductase (NADPH) (n-C6:0), encoded by JBPOLEAL_02838.
- Hexanoyl-ACP (n-C6:0ACP) + Malonyl-[acyl-carrier protein] + hydron => 3-Oxooctanoyl-[acyl-carrier protein] + Acyl carrier protein + carbon dioxide in the cytosol. 3-oxoacyl-[acyl-carrier-protein] synthase (n-C8:0), encoded by JBPOLEAL_01511 or JBPOLEAL_03214.
- 3-Oxooctanoyl-[acyl-carrier protein] + hydron + NADPH(4-) <=> (R)-3-Hydroxyoctanoyl-[acyl-carrier protein] + NADP(3-) in the cytosol. 3-oxoacyl-[acyl-carrier-protein] reductase (n-C8:0), encoded by JBPOLEAL_03216.
- (R)-3-Hydroxyoctanoyl-[acyl-carrier protein] => Trans-Oct-2-enoyl-[acyl-carrier protein] + water in the cytosol. 3-hydroxyacyl-[acyl-carrier-protein] dehydratase (n-C8:0), encoded by JBPOLEAL_03623 or JBPOLEAL_04489.
- Trans-Oct-2-enoyl-[acyl-carrier protein] + hydron + NADPH(4-) => Octanoyl-ACP (n-C8:0ACP) + NADP(3-) in the cytosol. Enoyl-[acyl-carrier-protein] reductase (NADPH) (n-C8:0), encoded by JBPOLEAL_02838.
- Malonyl-[acyl-carrier protein] + Octanoyl-ACP (n-C8:0ACP) + hydron => 3-Oxodecanoyl-[acyl-carrier protein] + Acyl carrier protein + carbon dioxide in the cytosol. 3-oxoacyl-[acyl-carrier-protein] synthase (n-C10:0), encoded by JBPOLEAL_01511 or JBPOLEAL_03214.
- 3-Oxodecanoyl-[acyl-carrier protein] + hydron + NADPH(4-) <=> (R)-3-Hydroxydecanoyl-[acyl-carrier protein] + NADP(3-) in the cytosol. 3-oxoacyl-[acyl-carrier-protein] reductase (n-C10:0), encoded by JBPOLEAL_03216.
- (R)-3-Hydroxydecanoyl-[acyl-carrier protein] => Trans-Dec-2-enoyl-[acyl-carrier protein] + water in the cytosol. 3-hydroxyacyl-[acyl-carrier-protein] dehydratase (n-C10:0), encoded by JBPOLEAL_03623 or JBPOLEAL_04489.
- Trans-Dec-2-enoyl-[acyl-carrier protein] <=> Cis-dec-3-enoyl-[acyl-carrier protein] (n-C10:1) in the cytosol. Trans-2-decenoyl-ACP isomerase, encoded by JBPOLEAL_03623.
- Cis-dec-3-enoyl-[acyl-carrier protein] (n-C10:1) + Malonyl-[acyl-carrier protein] + hydron => 3-oxo-cis-dodec-5-enoyl-[acyl-carrier protein] + Acyl carrier protein + carbon dioxide in the cytosol. 3-oxoacyl-[acyl-carrier-protein] synthase (n-C12:1), encoded by JBPOLEAL_01511.
- 3-oxo-cis-dodec-5-enoyl-[acyl-carrier protein] + hydron + NADPH(4-) => (R)-3-hydroxy-cis-dodec-5-enoyl-[acyl-carrier protein] + NADP(3-) in the cytosol. 3-oxoacyl-[acyl-carrier-protein] reductase (n-C12:1), encoded by JBPOLEAL_03216.
- (R)-3-hydroxy-cis-dodec-5-enoyl-[acyl-carrier protein] => Trans-3-cis-5-dodecenoyl-[acyl-carrier protein] + water in the cytosol. 3-hydroxyacyl-[acyl-carrier-protein] dehydratase (n-C12:1), encoded by JBPOLEAL_03623 or JBPOLEAL_04489.
- Trans-3-cis-5-dodecenoyl-[acyl-carrier protein] + hydron + NADPH(4-) => Cis-dodec-5-enoyl-[acyl-carrier protein] (n-C12:1) + NADP(3-) in the cytosol. Enoyl-[acyl-carrier-protein] reductase (NADPH) (n-C12:1), encoded by JBPOLEAL_02838.
- Cis-dodec-5-enoyl-[acyl-carrier protein] (n-C12:1) + Malonyl-[acyl-carrier protein] + hydron => 3-oxo-cis-myristol-7-eoyl-[acyl-carrier protein] + Acyl carrier protein + carbon dioxide in the cytosol. 3-oxoacyl-[acyl-carrier-protein] synthase (n-C14:1), encoded by JBPOLEAL_01511.
- 3-oxo-cis-myristol-7-eoyl-[acyl-carrier protein] + hydron + NADPH(4-) => (R)-3-hydroxy-cis-myristol-7-eoyl-[acyl-carrier protein] + NADP(3-) in the cytosol. 3-oxoacyl-[acyl-carrier-protein] reductase (n-C14:1), encoded by JBPOLEAL_03216.
- (R)-3-hydroxy-cis-myristol-7-eoyl-[acyl-carrier protein] => Trans-3-cis-7-myristoleoyl-[acyl-carrier protein] + water in the cytosol. 3-hydroxyacyl-[acyl-carrier-protein] dehydratase (n-C14:1), encoded by JBPOLEAL_03623 or JBPOLEAL_04489.
- Trans-3-cis-7-myristoleoyl-[acyl-carrier protein] + hydron + NADPH(4-) => Cis-tetradec-7-enoyl-[acyl-carrier protein] (n-C14:1) + NADP(3-) in the cytosol. Enoyl-[acyl-carrier-protein] reductase (NADPH) (n-C14:1), encoded by JBPOLEAL_02838.
- Malonyl-[acyl-carrier protein] + Cis-tetradec-7-enoyl-[acyl-carrier protein] (n-C14:1) + hydron => 3-oxo-cis-palm-9-eoyl-[acyl-carrier protein] + Acyl carrier protein + carbon dioxide in the cytosol. 3-oxoacyl-[acyl-carrier-protein] synthase (n-C16:1), encoded by JBPOLEAL_01511.
- 3-oxo-cis-palm-9-eoyl-[acyl-carrier protein] + hydron + NADPH(4-) => (R)-3-hydroxy-cis-palm-9-eoyl-[acyl-carrier protein] + NADP(3-) in the cytosol. 3-oxoacyl-[acyl-carrier-protein] reductase (n-C16:1), encoded by JBPOLEAL_03216.
- (R)-3-hydroxy-cis-palm-9-eoyl-[acyl-carrier protein] => Trans-3-cis-9-palmitoleoyl-[acyl-carrier protein] + water in the cytosol. 3-hydroxyacyl-[acyl-carrier-protein] dehydratase (n-C16:1), encoded by JBPOLEAL_03623 or JBPOLEAL_04489.
- Trans-3-cis-9-palmitoleoyl-[acyl-carrier protein] + hydron + NADH(2-) => Cis-hexadec-9-enoyl-[acyl-carrier protein] (n-C16:1) + NAD(1-) in the cytosol. Enoyl-[acyl-carrier-protein] reductase (NADH) (n-C16:1), encoded by JBPOLEAL_02838.
- Cis-hexadec-9-enoyl-[acyl-carrier protein] (n-C16:1) + Malonyl-[acyl-carrier protein] + hydron => 3-oxo-cis-vacc-11-enoyl-[acyl-carrier protein] + Acyl carrier protein + carbon dioxide in the cytosol. 3-oxoacyl-[acyl-carrier-protein] synthase (n-C18:1), encoded by JBPOLEAL_03214.
- 3-oxo-cis-vacc-11-enoyl-[acyl-carrier protein] + hydron + NADPH(4-) => (R)-3-hydroxy-cis-vacc-11-enoyl-[acyl-carrier protein] + NADP(3-) in the cytosol. 3-oxoacyl-[acyl-carrier-protein] reductase (n-C18:1), encoded by JBPOLEAL_03216.
- (R)-3-hydroxy-cis-vacc-11-enoyl-[acyl-carrier protein] => Trans-3-cis-11-vacceoyl-[acyl-carrier protein] + water in the cytosol. 3-hydroxyacyl-[acyl-carrier-protein] dehydratase (n-C18:1), encoded by JBPOLEAL_03623 or JBPOLEAL_04489.
- Trans-3-cis-11-vacceoyl-[acyl-carrier protein] + hydron + NADH(2-) => Cis-octadec-11-enoyl-[acyl-carrier protein] (n-C18:1) + NAD(1-) in the cytosol. Enoyl-[acyl-carrier-protein] reductase (NADH) (n-C18:1), encoded by JBPOLEAL_02838.
- water + 2 NAD(1-) + UDP-N-acetyl-alpha-D-mannosamine(2-) => 3 hydron + 2 NADH(2-) + UDP-N-acetyl-alpha-D-mannosaminouronate(3-) in the cytosol. UDP-N-acetyl-D-mannosamine oxidoreductase (EC 1.1.1.336), encoded by JBPOLEAL_05291.
- dTTP(4-) + D-glucopyranose 1-phosphate(2-) + hydron => dTDP-alpha-D-glucose(2-) + diphosphate(3-) in the cytosol. glucose-1-phosphate thymidylyltransferase (EC 2.7.7.24), encoded by JBPOLEAL_05289.
- dTDP-alpha-D-glucose(2-) => dTDP-4-dehydro-6-deoxy-alpha-D-glucose(2-) + water in the cytosol. dTDPglucose 4,6-dehydratase (EC 4.2.1.46), encoded by JBPOLEAL_05290.
- dTDP-4-dehydro-6-deoxy-alpha-D-glucose(2-) => dTDP-4-dehydro-beta-L-rhamnose(2-) in the cytosol. dTDP-4-dehydrorhamnose 3,5-epimerase (EC 5.1.3.13), encoded by GAP.
- dTDP-4-dehydro-beta-L-rhamnose(2-) + hydron + NADPH(4-) => dTDP-6-deoxy-beta-L-mannose(2-) + NADP(3-) in the cytosol. dTDP-4-dehydrorhamnose reductase (EC 1.1.1.133), encoded by GAP.
- Acetoacetyl-ACP + hydron + NADPH(4-) <=> (3R)-3-Hydroxyacyl-[acyl-carrier protein] + NADP(3-) in the cytosol. 3-oxoacyl-[acyl-carrier-protein] reductase (n-C4:0), encoded by JBPOLEAL_03216.
- (3R)-3-Hydroxyacyl-[acyl-carrier protein] => But-2-enoyl-[acyl-carrier protein] + water in the cytosol. 3-hydroxyacyl-[acyl-carrier-protein] dehydratase (n-C4:0), encoded by JBPOLEAL_03623 or JBPOLEAL_04489.
- But-2-enoyl-[acyl-carrier protein] + hydron + NADPH(4-) => Butyryl-ACP (n-C4:0ACP) + NADP(3-) in the cytosol. Enoyl-[acyl-carrier-protein] reductase (NADPH) (n-C4:0), encoded by JBPOLEAL_02838.
- Butyryl-ACP (n-C4:0ACP) + Malonyl-[acyl-carrier protein] + hydron => 3-Oxohexanoyl-[acyl-carrier protein] + Acyl carrier protein + carbon dioxide in the cytosol. 3-oxoacyl-[acyl-carrier-protein] synthase (n-C6:0), encoded by JBPOLEAL_03214 or JBPOLEAL_01511.
- Acyl carrier protein + ATP(4-) + tetradecanoate => Myristoyl-ACP (n-C14:0ACP) + adenosine 5'-monophosphate(2-) + diphosphate(3-) in the cytosol. Acyl-[acyl-carrier-protein] synthetase (n-C14:0), encoded by JBPOLEAL_03215 and JBPOLEAL_00997.
- Myristoyl-ACP (n-C14:0ACP) + water => Acyl carrier protein + hydron + tetradecanoate in the cytosol. Fatty-acyl-ACP hydrolase, encoded by JBPOLEAL_04219.
- Acyl carrier protein + ATP(4-) + myristoleate => Cis-tetradec-7-enoyl-[acyl-carrier protein] (n-C14:1) + adenosine 5'-monophosphate(2-) + diphosphate(3-) in the cytosol. Acyl-[acyl-carrier-protein] synthetase  (n-C14:1), encoded by JBPOLEAL_03215 and JBPOLEAL_00997.
- Cis-tetradec-7-enoyl-[acyl-carrier protein] (n-C14:1) + water => Acyl carrier protein + hydron + myristoleate in the cytosol. Fatty-acyl-ACP hydrolase, encoded by JBPOLEAL_04219.
- Acyl carrier protein + ATP(4-) + hexadecanoate => Palmitoyl-ACP (n-C16:0ACP) + adenosine 5'-monophosphate(2-) + diphosphate(3-) in the cytosol. Acyl-[acyl-carrier-protein] synthetase  (n-C16:0), encoded by JBPOLEAL_03215 and JBPOLEAL_00997.
- Palmitoyl-ACP (n-C16:0ACP) + water => Acyl carrier protein + hydron + hexadecanoate in the cytosol. Fatty-acyl-ACP hydrolase, encoded by JBPOLEAL_04219.
- Acyl carrier protein + ATP(4-) + palmitoleate => Cis-hexadec-9-enoyl-[acyl-carrier protein] (n-C16:1) + adenosine 5'-monophosphate(2-) + diphosphate(3-) in the cytosol. Acyl-[acyl-carrier-protein] synthetase  (n-C16:1), encoded by JBPOLEAL_00997 and JBPOLEAL_03215.
- Cis-hexadec-9-enoyl-[acyl-carrier protein] (n-C16:1) + water => Acyl carrier protein + hydron + palmitoleate in the cytosol. Fatty-acyl-ACP hydrolase, encoded by JBPOLEAL_04219.
- Acyl carrier protein + ATP(4-) + oleate => Cis-octadec-11-enoyl-[acyl-carrier protein] (n-C18:1) + adenosine 5'-monophosphate(2-) + diphosphate(3-) in the cytosol. Acyl-[acyl-carrier-protein] synthetase  (n-C18:1), encoded by JBPOLEAL_03215 and JBPOLEAL_00997.
- Acyl carrier protein + ATP(4-) + decanoate => Decanoyl-ACP (n-C10:0ACP) + adenosine 5'-monophosphate(2-) + diphosphate(3-) in the cytosol. Acyl-[acyl-carrier-protein] synthetase  (n-C10:0), encoded by JBPOLEAL_03215 and JBPOLEAL_00997.
- Decanoyl-ACP (n-C10:0ACP) + Malonyl-[acyl-carrier protein] + hydron => 3-Oxododecanoyl-[acyl-carrier protein] + Acyl carrier protein + carbon dioxide in the cytosol. 3-oxoacyl-[acyl-carrier-protein] synthase (n-C12:0), encoded by JBPOLEAL_03214 or JBPOLEAL_01511.
- Acyl carrier protein + ATP(4-) + octanoate => Octanoyl-ACP (n-C8:0ACP) + adenosine 5'-monophosphate(2-) + diphosphate(3-) in the cytosol. Acyl-[acyl-carrier-protein] synthetase  (n-C8:0), encoded by JBPOLEAL_03215 and JBPOLEAL_00997.
- Octanoyl-ACP (n-C8:0ACP) + water => Acyl carrier protein + hydron + octanoate in the cytosol. Fatty-acyl-ACP hydrolase, encoded by JBPOLEAL_04219.
- Acyl carrier protein + ATP(4-) + octadecanoate => Octadecanoyl-ACP (n-C18:0ACP) + adenosine 5'-monophosphate(2-) + diphosphate(3-) in the cytosol. Acyl-[acyl-carrier-protein] synthetase  (n-C18:0), encoded by JBPOLEAL_03215 and JBPOLEAL_00997.
- Acyl carrier protein + ATP(4-) + dodecanoate => Dodecanoyl-ACP (n-C12:0ACP) + adenosine 5'-monophosphate(2-) + diphosphate(3-) in the cytosol. Acyl-[acyl-carrier-protein] synthetase  (n-C12:0), encoded by JBPOLEAL_03215 and JBPOLEAL_00997.
- Dodecanoyl-ACP (n-C12:0ACP) + water => Acyl carrier protein + dodecanoate + hydron in the cytosol. Fatty-acyl-ACP hydrolase, encoded by JBPOLEAL_04219.
- D-glucopyranose 1-phosphate(2-) + hydron + UTP(4-) => diphosphate(3-) + UDP-alpha-D-glucose(2-) in the cytosol. UTP-glucose-1-phosphate uridylyltransferase (irreversible) (EC 2.7.7.64, 2.7.7.9), encoded by JBPOLEAL_01873.
- ditrans,polycis-undecaprenyl phosphate(2-) + UDP-alpha-D-glucose(2-) <=> alpha-D-glucosyl ditrans,polycis-undecaprenyl diphosphate(2-) + uridine 5'-monophosphate(2-) in the cytosol. undecaprenyl-phosphate glucose phosphotransferase, encoded by JBPOLEAL_01867.
- GDP(3-) + hydron + alpha-D-mannose 1-phosphate(2-) => GDP-alpha-D-mannose(2-) + hydrogenphosphate in the cytosol. mannose-1-phosphate guanylyltransferase (GDP) (EC 2.7.7.22), encoded by JBPOLEAL_01883.
- GDP-alpha-D-mannose(2-) => Ecoli_panGEMs__gdpofuc_DUP1 + water in the cytosol. GDP-D-mannose dehydratase, encoded by JBPOLEAL_01880.
- Ecoli_panGEMs__gdpofuc_DUP1 => GDP-4-dehydro-6-deoxy-alpha-D-mannose(2-) in the cytosol. GDP-4-dehydro-6-deoxy-D-mannose epimerase, encoded by JBPOLEAL_01862.
- GDP-alpha-D-mannose(2-) + water => GDP(3-) + hydron + D-mannopyranose in the cytosol. GDP-mannose mannosyl hydrolase, encoded by JBPOLEAL_01863.
- 2 D-alanine + ATP(4-) <=> ADP(3-) + D-alanyl-D-alanine zwitterion + hydron + hydrogenphosphate in the cytosol. D-alanine-D-alanine ligase (reversible) (EC 6.3.2.4), encoded by JBPOLEAL_04243 or JBPOLEAL_04574.
- D-alanyl-D-alanine zwitterion + ATP(4-) + UDP-N-acetyl-alpha-D-muramoyl-L-alanyl-D-gamma-glutamyl-meso-2,6-diaminoheptanedioate(4-) => ADP(3-) + hydron + hydrogenphosphate + UDP-N-acetylmuramoyl-L-alanyl-gamma-D-glutamyl-meso-2,6-diaminopimeloyl-D-alanyl-D-alaninate(4-) in the cytosol. UDP-N-acetylmuramoyl-L-alanyl-D-glutamyl-meso-2,6-diaminopimeloyl-D-alanyl-D-alanine synthetase (EC 6.3.2.10), encoded by JBPOLEAL_04580.
- Trans-3-cis-7-myristoleoyl-[acyl-carrier protein] + hydron + NADH(2-) => Cis-tetradec-7-enoyl-[acyl-carrier protein] (n-C14:1) + NAD(1-) in the cytosol. Enoyl-[acyl-carrier-protein] reductase (NADH) (n-C14:1), encoded by JBPOLEAL_02838.
- Trans-3-cis-11-vacceoyl-[acyl-carrier protein] + hydron + NADPH(4-) => Cis-octadec-11-enoyl-[acyl-carrier protein] (n-C18:1) + NADP(3-) in the cytosol. Enoyl-[acyl-carrier-protein] reductase (NADPH) (n-C18:1), encoded by JBPOLEAL_02838.
- Trans-octadec-2-enoyl-[acyl-carrier protein] + hydron + NADPH(4-) => Octadecanoyl-ACP (n-C18:0ACP) + NADP(3-) in the cytosol. Enoyl-[acyl-carrier-protein] reductase (NADPH) (n-C18:0), encoded by JBPOLEAL_02838.
- Trans-3-cis-9-palmitoleoyl-[acyl-carrier protein] + hydron + NADPH(4-) => Cis-hexadec-9-enoyl-[acyl-carrier protein] (n-C16:1) + NADP(3-) in the cytosol. Enoyl-[acyl-carrier-protein] reductase (NADPH) (n-C16:1), encoded by JBPOLEAL_02838.
- Trans-Dec-2-enoyl-[acyl-carrier protein] + hydron + NADPH(4-) => Decanoyl-ACP (n-C10:0ACP) + NADP(3-) in the cytosol. Enoyl-[acyl-carrier-protein] reductase (NADPH) (n-C10:0), encoded by JBPOLEAL_02838.
- Decanoyl-ACP (n-C10:0ACP) + water => Acyl carrier protein + decanoate + hydron in the cytosol. Fatty-acyl-ACP hydrolase, encoded by JBPOLEAL_04219.
- Trans-3-cis-5-dodecenoyl-[acyl-carrier protein] + hydron + NADH(2-) => Cis-dodec-5-enoyl-[acyl-carrier protein] (n-C12:1) + NAD(1-) in the cytosol. Enoyl-[acyl-carrier-protein] reductase (NADH) (n-C12:1), encoded by JBPOLEAL_02838.
- Trans-Dec-2-enoyl-[acyl-carrier protein] + hydron + NADH(2-) => Decanoyl-ACP (n-C10:0ACP) + NAD(1-) in the cytosol. Enoyl-[acyl-carrier-protein] reductase (NADH) (n-C10:0), encoded by JBPOLEAL_02838.
- Trans-Dodec-2-enoyl-[acyl-carrier protein] + hydron + NADH(2-) => Dodecanoyl-ACP (n-C12:0ACP) + NAD(1-) in the cytosol. Enoyl-[acyl-carrier-protein] reductase (NADH) (n-C12:0), encoded by JBPOLEAL_02838.
- Trans-Hexadec-2-enoyl-[acyl-carrier protein] + hydron + NADH(2-) => Palmitoyl-ACP (n-C16:0ACP) + NAD(1-) in the cytosol. Enoyl-[acyl-carrier-protein] reductase (NADH) (n-C16:0), encoded by JBPOLEAL_02838.
- Trans-Tetradec-2-enoyl-[acyl-carrier protein] + hydron + NADPH(4-) => Myristoyl-ACP (n-C14:0ACP) + NADP(3-) in the cytosol. Enoyl-[acyl-carrier-protein] reductase (NADPH) (n-C14:0), encoded by JBPOLEAL_02838.
- But-2-enoyl-[acyl-carrier protein] + hydron + NADH(2-) => Butyryl-ACP (n-C4:0ACP) + NAD(1-) in the cytosol. Enoyl-[acyl-carrier-protein] reductase (NADH) (n-C4:0), encoded by JBPOLEAL_02838.
- Trans-Hex-2-enoyl-[acyl-carrier protein] + hydron + NADH(2-) => Hexanoyl-ACP (n-C6:0ACP) + NAD(1-) in the cytosol. Enoyl-[acyl-carrier-protein] reductase (NADH) (n-C6:0), encoded by JBPOLEAL_02838.
- Trans-Oct-2-enoyl-[acyl-carrier protein] + hydron + NADH(2-) => Octanoyl-ACP (n-C8:0ACP) + NAD(1-) in the cytosol. Enoyl-[acyl-carrier-protein] reductase (NADH) (n-C8:0), encoded by JBPOLEAL_02838.
- ditrans,polycis-undecaprenyl phosphate(2-) + UDP-N-acetylmuramoyl-L-alanyl-gamma-D-glutamyl-meso-2,6-diaminopimeloyl-D-alanyl-D-alaninate(4-) => undecaprenyldiphospho-N-acetylmuramoyl-L-alanyl-D-gamma-glutamyl-meso-2,6-diaminopimeloyl-D-alanyl-D-alanine(4-) + uridine 5'-monophosphate(2-) in the cytosol. phospho-N-acetylmuramoyl-pentapeptide-transferase (meso-2,6-diaminopimelate) (EC 2.7.8.13), encoded by JBPOLEAL_04579.
- UDP-N-acetyl-alpha-D-glucosamine(2-) + undecaprenyldiphospho-N-acetylmuramoyl-L-alanyl-D-gamma-glutamyl-meso-2,6-diaminopimeloyl-D-alanyl-D-alanine(4-) => hydron + undecaprenyldiphospho-N-acetyl-(N-acetylglucosaminyl)muramoyl-L-alanyl-D-gamma-glutamyl-meso-2,6-diaminopimeloyl-D-alanyl-D-alanine(4-) + UDP(3-) in the cytosol. UDP-N-acetylglucosamine-N-acetylmuramyl-(pentapeptide)pyrophosphoryl-undecaprenol N-acetylglucosamine transferase (EC 2.4.1.227), encoded by JBPOLEAL_04576.
- Poly-?-1,6-N-acetyl-D-glucosamine + UDP(3-) <=> UDP-N-acetyl-alpha-D-glucosamine(2-) in the cytosol. Poly-?-1,6-N-acetyl-D-glucosamine synthase, encoded by JBPOLEAL_03400 and JBPOLEAL_03399.
- UDP-N-acetyl-alpha-D-glucosamine(2-) <=> UDP-N-acetyl-alpha-D-mannosamine(2-) in the cytosol. UDP-N-acetylglucosamine 2-epimerase (EC 5.1.3.14), encoded by JBPOLEAL_05292.
- UDP-N-acetyl-alpha-D-glucosamine(2-) + ditrans,polycis-undecaprenyl phosphate(2-) => uridine 5'-monophosphate(2-) + N-acetyl-alpha-D-glucosaminyl-1-diphospho-ditrans,polycis-undecaprenol(2-) in the cytosol. UDP-N-acetylglucosamine:undecaprenylphosphate N-acetylglucosamine -1-phosphate transferase, encoded by JBPOLEAL_05294.
- UDP-N-acetyl-alpha-D-mannosaminouronate(3-) + N-acetyl-alpha-D-glucosaminyl-1-diphospho-ditrans,polycis-undecaprenol(2-) => hydron + UDP(3-) + beta-D-ManNAcA-(1->4)-alpha-D-GlcNAc-1-diphospho-ditrans,polycis-undecaprenol(3-) in the cytosol. UDP-N-acetyl-D-mannosaminuronic acid transferase (EC 2.4.1.180), encoded by JBPOLEAL_05283.
- GDP-alpha-D-mannose(2-) + water => guanosine 5'-monophosphate(2-) + 2 hydron + alpha-D-mannose 1-phosphate(2-) in the cytosol. GDP-mannose phyrophosphatase (EC 3.6.1.-, 3.6.1.21), encoded by JBPOLEAL_01379.
- L-alanine + ATP(4-) + UDP-N-acetyl-alpha-D-muramate(3-) => ADP(3-) + hydron + hydrogenphosphate + UDP-N-acetylmuramoyl-L-alaninate(3-) in the cytosol. UDP-N-acetylmuramoyl-L-alanine synthetase (EC 6.3.2.8), encoded by JBPOLEAL_04575.
- ATP(4-) + D-glutamate(1-) + UDP-N-acetylmuramoyl-L-alaninate(3-) => ADP(3-) + hydron + hydrogenphosphate + UDP-N-acetyl-alpha-D-muramoyl-L-alanyl-D-glutamate(4-) in the cytosol. UDP-N-acetylmuramoyl-L-alanyl-D-glutamate synthetase (EC 6.3.2.9), encoded by JBPOLEAL_04578.
- meso-2,6-diaminopimelic acid dizwitterion + ATP(4-) + UDP-N-acetyl-alpha-D-muramoyl-L-alanyl-D-glutamate(4-) => ADP(3-) + hydron + hydrogenphosphate + UDP-N-acetyl-alpha-D-muramoyl-L-alanyl-D-gamma-glutamyl-meso-2,6-diaminoheptanedioate(4-) in the cytosol. UDP-N-acetylmuramoyl-L-alanyl-D-glutamyl-meso-2,6-diaminopimelate synthetase (EC 6.3.2.13), encoded by JBPOLEAL_04581.
- ATP(4-) [cytosol] + coenzyme A(4-) [cytosol] + hydron [periplasm] + hexadecanoate [periplasm] => adenosine 5'-monophosphate(2-) [cytosol] + hydron [cytosol] + palmitoyl-CoA(4-) [cytosol] + diphosphate(3-) [cytosol]. fatty-acid-CoA ligase (hexadecanoate transport via vectoral Co-A coupling), encoded by JBPOLEAL_02279 or JBPOLEAL_02173.
- water + palmitoyl-CoA(4-) => coenzyme A(4-) + hydron + hexadecanoate in the cytosol. fatty-acid-CoA thioesterase (hexadecanoate) (EC 3.1.2.2, 3.1.2.22), encoded by JBPOLEAL_04168.
- ATP(4-) [cytosol] + coenzyme A(4-) [cytosol] + hydron [periplasm] + octadecanoate [periplasm] => adenosine 5'-monophosphate(2-) [cytosol] + hydron [cytosol] + diphosphate(3-) [cytosol] + stearoyl-CoA(4-) [cytosol]. fatty-acid-CoA ligase (octadecanoate transport via vectoral Co-A coupling), encoded by JBPOLEAL_02279 or JBPOLEAL_02173.
- water + stearoyl-CoA(4-) => coenzyme A(4-) + hydron + octadecanoate in the cytosol. fatty-acid-CoA thioesterase (octadecanoate) (EC 3.1.2.2), encoded by JBPOLEAL_04168.
- ATP(4-) [cytosol] + coenzyme A(4-) [cytosol] + hydron [periplasm] + octanoate [periplasm] => adenosine 5'-monophosphate(2-) [cytosol] + hydron [cytosol] + octanoyl-CoA(4-) [cytosol] + diphosphate(3-) [cytosol]. fatty-acid-CoA ligase (octanoate transport via vectoral Co-A coupling), encoded by JBPOLEAL_02173 or JBPOLEAL_02279.
- water + octanoyl-CoA(4-) => coenzyme A(4-) + hydron + octanoate in the cytosol. fatty-acid-CoA thioesterase (octanoate), encoded by JBPOLEAL_04168.
- ATP(4-) [cytosol] + coenzyme A(4-) [cytosol] + hydron [periplasm] + hexanoate [periplasm] => adenosine 5'-monophosphate(2-) [cytosol] + hydron [cytosol] + hexanoyl-CoA(4-) [cytosol] + diphosphate(3-) [cytosol]. fatty-acid-CoA ligase (hexanoate transport via vectoral Co-A coupling), encoded by JBPOLEAL_02173 or JBPOLEAL_02279.
- water + hexanoyl-CoA(4-) => coenzyme A(4-) + hydron + hexanoate in the cytosol. fatty-acid-CoA thioesterase (hexanoate), encoded by JBPOLEAL_04168.
- ATP(4-) [cytosol] + coenzyme A(4-) [cytosol] + decanoate [periplasm] + hydron [periplasm] => adenosine 5'-monophosphate(2-) [cytosol] + decanoyl-CoA(4-) [cytosol] + hydron [cytosol] + diphosphate(3-) [cytosol]. fatty-acid-CoA ligase (decanoate transport via vectoral Co-A coupling), encoded by JBPOLEAL_02173 or JBPOLEAL_02279.
- decanoyl-CoA(4-) + water => coenzyme A(4-) + decanoate + hydron in the cytosol. fatty-acid-CoA thioesterase (decanoate) (EC 3.1.2.2), encoded by JBPOLEAL_04168.
- ATP(4-) [cytosol] + coenzyme A(4-) [cytosol] + dodecanoate [periplasm] + hydron [periplasm] => adenosine 5'-monophosphate(2-) [cytosol] + lauroyl-CoA(4-) [cytosol] + hydron [cytosol] + diphosphate(3-) [cytosol]. fatty-acid-CoA ligase (dodecanoate transport via vectoral Co-A coupling), encoded by JBPOLEAL_02279 or JBPOLEAL_02173.
- lauroyl-CoA(4-) + water => coenzyme A(4-) + dodecanoate + hydron in the cytosol. fatty-acid-CoA thioesterase (dodecanoate) (EC 3.1.2.2), encoded by JBPOLEAL_04168.
- ATP(4-) [cytosol] + coenzyme A(4-) [cytosol] + hydron [periplasm] + tetradecanoate [periplasm] => adenosine 5'-monophosphate(2-) [cytosol] + hydron [cytosol] + diphosphate(3-) [cytosol] + myristoyl-CoA(4-) [cytosol]. fatty-acid-CoA ligase (tetradecanoate transport via vectoral Co-A coupling), encoded by JBPOLEAL_02279 or JBPOLEAL_02173.
- water + myristoyl-CoA(4-) => coenzyme A(4-) + hydron + tetradecanoate in the cytosol. fatty-acid-CoA thioesterase (tetradecanoate) (EC 3.1.2.2), encoded by JBPOLEAL_04168.
- ATP(4-) [cytosol] + coenzyme A(4-) [cytosol] + hydron [periplasm] + oleate [periplasm] => adenosine 5'-monophosphate(2-) [cytosol] + hydron [cytosol] + oleoyl-CoA(4-) [cytosol] + diphosphate(3-) [cytosol]. fatty-acid-CoA ligase (octadecenoate transport via vectoral Co-A coupling), encoded by JBPOLEAL_02173 or JBPOLEAL_02279.
- water + oleoyl-CoA(4-) => coenzyme A(4-) + hydron + oleate in the cytosol. fatty-acid-CoA thioesterase (octadecenoate), encoded by JBPOLEAL_04168.
- ATP(4-) [cytosol] + coenzyme A(4-) [cytosol] + hydron [periplasm] + myristoleate [periplasm] => adenosine 5'-monophosphate(2-) [cytosol] + hydron [cytosol] + diphosphate(3-) [cytosol] + (9Z)-myristoleoyl-CoA(4-) [cytosol]. fatty-acid-CoA ligase (tetradecenoate transport via vectoral Co-A coupling), encoded by JBPOLEAL_02279 or JBPOLEAL_02173.
- water + (9Z)-myristoleoyl-CoA(4-) => coenzyme A(4-) + hydron + myristoleate in the cytosol. fatty-acid-CoA thioesterase (tetradecenoate), encoded by JBPOLEAL_04168.
- ATP(4-) [cytosol] + coenzyme A(4-) [cytosol] + hydron [periplasm] + palmitoleate [periplasm] => adenosine 5'-monophosphate(2-) [cytosol] + hydron [cytosol] + palmitoleoyl-CoA(4-) [cytosol] + diphosphate(3-) [cytosol]. fatty-acid-CoA ligase (hexadecenoate transport via vectoral Co-A coupling), encoded by JBPOLEAL_02173 or JBPOLEAL_02279.
- water + palmitoleoyl-CoA(4-) => coenzyme A(4-) + hydron + palmitoleate in the cytosol. fatty-acid-CoA thioesterase (hexadecenoate), encoded by JBPOLEAL_04168.
- acetyl-CoA(4-) + alpha-D-glucosamine 1-phosphate(1-) => N-acetyl-alpha-D-glucosamine 1-phosphate(2-) + coenzyme A(4-) + hydron in the cytosol. glucosamine-1-phosphate N-acetyltransferase (EC 2.3.1.157, 2.3.1.4), encoded by JBPOLEAL_00012.
- beta-D-fructofuranose 6-phosphate(2-) + L-glutamine => alpha-D-glucosamine 6-phosphate(1-) + L-glutamate(1-) in the cytosol. glutamine-fructose-6-phosphate transaminase (EC 2.6.1.16), encoded by JBPOLEAL_00013.
- ethanolaminium(1+) => acetaldehyde + ammonium in the cytosol. Ethanolamine ammonia-lyase (EC 4.3.1.7), encoded by JBPOLEAL_01396 and JBPOLEAL_01397.
- water + 1D-myo-inositol 1-phosphate(2-) => myo-inositol + hydrogenphosphate in the cytosol. myo-inositol 1-phosphatase (EC 3.1.3.25), encoded by JBPOLEAL_01306.
- water + ditrans,polycis-undecaprenyl diphosphate(3-) => hydron + hydrogenphosphate + ditrans,polycis-undecaprenyl phosphate(2-) in the cytosol. undecaprenyl-diphosphatase, encoded by JBPOLEAL_03741 or JBPOLEAL_02849 or JBPOLEAL_00761.
- water + ditrans,polycis-undecaprenyl diphosphate(3-) => hydron + hydrogenphosphate + ditrans,polycis-undecaprenyl phosphate(2-) in the periplasm. undecaprenyl-diphosphatase (periplasm), encoded by JBPOLEAL_02849 or JBPOLEAL_00761 or JBPOLEAL_03741.
- 5-dehydro-4-deoxy-D-glucuronate => 3-deoxy-D-glycero-hexo-2,5-diulosonate in the cytosol. 5-keto-4-deoxyuronate isomerase, encoded by JBPOLEAL_00990.
- Isoprimeverose + water => D-glucopyranose + D-xylopyranose in the cytosol. ?-D-xyloside xylohydrolase, encoded by JBPOLEAL_00142.
- UDP-alpha-D-galactose(2-) => UDP-alpha-D-galactofuranose(2-) in the cytosol. UDPgalactopyranose mutase (EC 5.4.99.9), encoded by GAP.

Genes: JBPOLEAL_00640, JBPOLEAL_00012, JBPOLEAL_00627, JBPOLEAL_05094, JBPOLEAL_05292, JBPOLEAL_01862, JBPOLEAL_03215, JBPOLEAL_00997, JBPOLEAL_05289, JBPOLEAL_05290, JBPOLEAL_05089, JBPOLEAL_04579, JBPOLEAL_04576, JBPOLEAL_05288, JBPOLEAL_01873, JBPOLEAL_04581, JBPOLEAL_04575, JBPOLEAL_04578, JBPOLEAL_01880, JBPOLEAL_04580, JBPOLEAL_00013, JBPOLEAL_01396, JBPOLEAL_01397, JBPOLEAL_01883, JBPOLEAL_01306, JBPOLEAL_01887, JBPOLEAL_05287, JBPOLEAL_05291, JBPOLEAL_05283, JBPOLEAL_05294, JBPOLEAL_05285, JBPOLEAL_02279, JBPOLEAL_02173, JBPOLEAL_03741, JBPOLEAL_02849, JBPOLEAL_00761, JBPOLEAL_04168, JBPOLEAL_01863, JBPOLEAL_04243, JBPOLEAL_04574, JBPOLEAL_03623, JBPOLEAL_01511, JBPOLEAL_02838, JBPOLEAL_03216, JBPOLEAL_04489, JBPOLEAL_03214, JBPOLEAL_00990, JBPOLEAL_04219, JBPOLEAL_01379, JBPOLEAL_00142, JBPOLEAL_03400, JBPOLEAL_03399, JBPOLEAL_01867, GAP